EMBL GEMs Corynebacterium variabile NRRL B 4201: Methylglyoxal Metabolism
Organism: Corynebacterium variabile NRRL B 4201
3 reactions and 8 genes.
The model file names no subsystems; reactions are grouped by the subsystem or pathway that their identifiers have in BiGG, VMH, KEGG or MetaCyc, so a group may be only a fragment of its pathway.

1. Hydroxyacylglutathione hydrolase, EC 3.1.2.6
   H2O + (R)-S-Lactoylglutathione → Reduced glutathione + H+ + D-Lactate  (cytosol)
   Genes: WP_030199727.1 or WP_030202100.1 or WP_030203580.1

2. Methylglyoxal synthase, EC 4.2.3.3
   Dihydroxyacetone phosphate → Methylglyoxal + Phosphate  (cytosol)
   Genes: WP_030202661.1 (can also be spontaneous)

3. Aldose reductase (methylglyoxal), EC 1.1.1.-
   H+ + Methylglyoxal + Nicotinamide adenine dinucleotide phosphate - reduced → Acetol + Nicotinamide adenine dinucleotide phosphate  (cytosol)
   Genes: WP_030146027.1 or WP_030200124.1 or WP_030203179.1 or WP_030203959.1